Cardiolipin Biosynthesis CL(i-12:0/13:0/18:0/i-24:0) (SMP0305910)

Organism: Mus musculus
Category: Metabolite Pathway / Metabolic

Description:
Cardiolipin (CL) is an important component of the inner mitochondrial membrane where it constitutes about 20% of the total lipid composition. It is essential for the optimal function of numerous enzymes that are involved in mitochondrial energy metabolism (Wikipedia). Cardiolipin biosynthesis occurs mainly in the mitochondria, but there also exists an alternative synthesis route for CDP-diacylglycerol that takes place in the endoplasmic reticulum. This second route may supplement this pathway. All membrane-localized enzymes are coloured dark green in the image. First, dihydroxyacetone phosphate (or glycerone phosphate) from glycolysis is used by the cytosolic enzyme glycerol-3-phosphate dehydrogenase [NAD(+)] to synthesize sn-glycerol 3-phosphate. Second, the mitochondrial outer membrane enzyme glycerol-3-phosphate acyltransferase esterifies an acyl-group to the sn-1 position of sn-glycerol 3-phosphate to form 1-acyl-sn-glycerol 3-phosphate (lysophosphatidic acid or LPA). Third, the enzyme 1-acyl-sn-glycerol-3-phosphate acyltransferase converts LPA into phosphatidic acid (PA or 1,2-diacyl-sn-glycerol 3-phosphate) by esterifying an acyl-group to the sn-2 position of the glycerol backbone. PA is then transferred to the inner mitochondrial membrane to continue cardiolipin synthesis. Fourth, magnesium-dependent phosphatidate cytidylyltransferase catalyzes the conversion of PA into CDP-diacylglycerol. Fifth, CDP-diacylglycerol--glycerol-3-phosphate 3-phosphatidyltransferase synthesizes phosphatidylglycerophosphate (PGP). Sixth, phosphatidylglycerophosphatase and protein-tyrosine phosphatase dephosphorylates PGP to form phosphatidylglycerol (PG). Last, cardiolipin synthase catalyzes the synthesis of cardiolipin by transferring a phosphatidyl group from a second CDP-diacylglycerol to PG. It requires a divalent metal cation cofactor.

References:
PMID 3027100, PMID 3755721, PMID 3015943, PMID 1721057, PMID 16682971, PMID 16141072